RA11 (SystemsBioinformatics/pub-data): D-galactarate degradation II
Organism: Pseudomonas putida KT2440
3 reactions and 5 genes.

reaction | equation | compartment | EC | gene rule | PMID
GALACTARDEHYDRA-RXN: galactarate dehydratase;D-galactarate dehydratase | galactarate => 5-dehydro-4-deoxy-D-glucarate + H2O | system | 4.2.1.42 | PP_2834 or PP_3601 | -
4.2.1.41-RXN: 5-dehydro-4-deoxy-D-glucarate dehydratase | 5-dehydro-4-deoxy-D-glucarate + H+ => CO2 + 2,5-dioxopentanoate + H2O | system | 4.2.1.41 | PP_3599 | -
25-DIOXOVALERATE-DEHYDROGENASE-RXN: alpha-ketoglutarate semialdehyde dehydrogenase;2,5-dioxopentanoate dehydrogenase;alpha-ketoglutaric semialdehyde dehydrogenase | 2,5-dioxopentanoate + NADP+ + H2O => 2-oxoglutarate + NADPH + 2 H+ | system | 1.2.1.26 | PP_1256 or PP_2694 | -

Genes: PP_2834, PP_3601, PP_3599, PP_1256, PP_2694